KBase model GCF_000005825.2: genome-scale metabolic model of Alkalihalophilus pseudofirmus OF4

The model has 1268 reactions, 1129 metabolites and 890 genes. Metabolites by compartment: cytosol 1031, extracellular space 98.
The model file names no subsystems; reactions are grouped by the subsystem or pathway that their identifiers have in BiGG, VMH, KEGG or MetaCyc, so a group may be only a fragment of its pathway.

Subsystems (reactions, genes):
- Reactions with no subsystem: 256, 240
- Exchange and demand reactions: 101, 0
- Glycerophospholipid metabolism: 99, 14
- Pyrimidine metabolism: 61, 41
- Transport: 60, 85
- Purine metabolism: 59, 47
- Fatty acid biosynthesis: 35, 36
- Transport, Inner Membrane: 35, 51
- Porphyrin and chlorophyll metabolism: 30, 26
- Cysteine and methionine metabolism: 24, 26
- Arginine and proline metabolism: 24, 32
- Valine, leucine and isoleucine degradation: 23, 25
- Glycine, serine and threonine metabolism: 21, 32
- Phenylalanine, tyrosine and tryptophan biosynthesis: 19, 19
- Glycolysis / Gluconeogenesis: 18, 30
- Fatty acid elongation: 17, 14
- Folate biosynthesis: 15, 10
- Alanine, aspartate and glutamate metabolism: 15, 26
- Histidine metabolism: 14, 21
- Terpenoid backbone biosynthesis: 13, 10
- Glyoxylate and dicarboxylate metabolism: 13, 21
- Nicotinate and nicotinamide metabolism: 12, 15
- Pentose phosphate pathway: 12, 13
- Ubiquinone and other terpenoid-quinone biosynthesis: 12, 7
- Citrate cycle (TCA cycle): 11, 11
- Pantothenate and CoA biosynthesis: 11, 12
- Amino sugar and nucleotide sugar metabolism: 11, 10
- Oxidative Phosphorylation: 10, 17
- Riboflavin metabolism: 9, 5
- Lysine biosynthesis: 9, 5
- Propanoate metabolism: 9, 8
- Valine, leucine and isoleucine biosynthesis: 9, 8
- Peptidoglycan biosynthesis: 7, 6
- Alternate Carbon Metabolism: 7, 5
- Thiamine metabolism: 7, 6
- One carbon pool by folate: 7, 4
- Pyruvate metabolism: 6, 7
- Inorganic Ion Transport and Metabolism: 6, 15
- Starch and sucrose metabolism: 5, 7
- beta-Alanine metabolism: 5, 15
- Tryptophan metabolism: 5, 5
- Transport, extracellular: 5, 8
- Fructose and mannose metabolism: 5, 5
- Nitrogen metabolism: 5, 8
- Butanoate metabolism: 5, 15
- Cofactor and Prosthetic Group Biosynthesis: 4, 9
- Lysine degradation: 4, 8
- Phenylalanine metabolism: 4, 7
- Vitamin B6 metabolism: 4, 7
- Fatty Acid Degradation: 4, 15
- Biotin metabolism: 4, 5
- Carotenoid biosynthesis: 3, 1
- Methane metabolism: 3, 4
- Transport, Vacuolar: 3, 4
- Sulfur metabolism: 3, 3
- D-Alanine metabolism: 3, 2
- Pentose and glucuronate interconversions: 3, 4
- Citric Acid Cycle: 3, 4
- D-Glutamine and D-glutamate metabolism: 3, 3
- Glycerolipid metabolism: 3, 12
- Benzoate degradation: 2, 4
- glycerol-3-phosphate to cytochrome bo oxidase electron transfer: 2, 2
- Taurine and hypotaurine metabolism: 2, 2
- Inositol phosphate metabolism: 2, 1
- Naphthalene degradation: 2, 3
- Carbon fixation in photosynthetic organisms: 2, 2
- Aminobenzoate degradation: 2, 2
- Galactose metabolism: 2, 4
- superpathway of chorismate metabolism: 2, 1
- Tyrosine metabolism: 2, 2
- Streptomycin biosynthesis: 2, 2
- Glutathione metabolism: 2, 7
- adenosylcobalamin biosynthesis II (aerobic): 2, 2
- aerobic respiration I (cytochrome c): 2, 7
- Synthesis and degradation of ketone bodies: 2, 2
- long-chain fatty acid activation: 2, 9
- S-adenosyl-L-methionine cycle I: 1, 1
- (aminomethyl)phosphonate degradation: 1, 2
- Cysteine Metabolism: 1, 3
- Amino acids and related molecules: 1, 1
- Purine and Pyrimidine Biosynthesis: 1, 2
- poly(ribitol phosphate) wall teichoic acid biosynthesis I (B. subtilis): 1, 1
- Cyanoamino acid metabolism: 1, 3
- glycerol degradation I: 1, 1
- Teichoic acid biosynthesis: 1, 2
- superpathway of phospholipid biosynthesis I (bacteria): 1, 2
- Peptidoglycan Metabolism: 1, 2
- Lipoic acid metabolism: 1, 1
- superoxide radicals degradation: 1, 2
- choline-O-sulfate degradation: 1, 1
- TCA cycle VII (acetate-producers): 1, 1
- rubber biosynthesis: 1, 1
- Alanine and Aspartate Metabolism: 1, 1
- formaldehyde oxidation II (glutathione-dependent): 1, 1
- heterolactic fermentation: 1, 1
- ATP biosynthesis: 1, 6
- ophiobolin F biosynthesis: 1, 2
- enterobacterial common antigen biosynthesis: 1, 1
- Quinone Biosynthesis: 1, 2
- Selenocompound metabolism: 1, 1
- Methionine and cysteine metabolism: 1, 2
- Valine, leucine, and isoleucine metabolism: 1, 3
- Central Metabolism: 1, 2
- Carbon fixation pathways in prokaryotes: 1, 3
- superpathway of cytosolic glycolysis (plants), pyruvate dehydrogenase and TCA cycle: 1, 2
- Channel-type facilitator: 1, 2
- Styrene degradation: 1, 1
- Carbohydrates and related molecules: 1, 1
- Biosynthesis of siderophore group nonribosomal peptides: 1, 1
- Nucleotide Metabolism: 1, 1
- arsenic detoxification (mammals): 1, 2
- superpathway of histidine, purine, and pyrimidine biosynthesis: 1, 2
- Transport, Outer Membrane Porin: 1, 2
- sedoheptulose bisphosphate bypass: 1, 1
- superpathway of purine nucleotides de novo biosynthesis II: 1, 1
- Fatty acid activation: 1, 9
- Fatty acid synthesis: 1, 0
- L-lysine biosynthesis I: 1, 0
- trehalose biosynthesis I: 1, 0

Biomass reaction GramPositiveBiomass auto biomass: 41.2914 ATP + 0.00793966 NAD + 0.00793966 NADP + 0.00793966 CoA + 0.00793966 FAD + 0.00793966 Pyridoxal phosphate + 0.00793966 S-Adenosyl-L-methionine + 0.261005 L-Glutamate + 0.00793966 Heme + 0.00793966 Mn2+ + 0.409331 Glycine + 0.00793966 Zn2+ + 0.267561 L-Alanine + 0.0424026 GTP + 0.323695 L-Lysine + 0.148326 L-Aspartate + 0.00793966 GSH + 0.00793966 Sulfate + 0.193398 L-Arginine + 0.0261242 CTP + 0.261005 L-Glutamine + 0.216753 L-Serine + 0.00793966 TPP + 0.00793966 Cu2+ + 0.113498 L-Methionine + 0.0282247 UTP + 0.00793966 Ca2+ + 0.0544956 L-Tryptophan + 0.176189 L-Phenylalanine + 41.257 H+ + 0.11104 L-Tyrosine + 0.056954 L-Cysteine + 0.00793966 Tetrahydrofolate + 0.00793966 Cl- + 0.34746 L-Leucine + 0.0161526 dATP + 0.00793966 Putrescine + 0.0819482 L-Histidine + 0.161028 L-Proline + 0.148326 L-Asparagine + 0.00793966 Co2+ + 0.307716 L-Valine + 0.186842 L-Threonine + 0.00793966 Calomide + 0.00793966 10-Formyltetrahydrofolate + 0.00793966 K+ + 0.00793966 Riboflavin + 0.0107236 dGTP + 0.00793966 Mg + 0.00793966 Spermidine + 0.270429 L-Isoleucine + 0.00793966 5-Methyltetrahydrofolate + 0.0107236 dCTP + 0.0161526 TTP + 0.00793966 Siroheme + 0.00180606 Bactoprenyl diphosphate + 0.00793966 Fe2+ + 0.00793966 fe3 + 0.00180606 tcam + 0.00793966 ACP + 0.00793966 2-Demethylmenaquinone 8 + 0.00793966 Menaquinone 8 + 0.00858713 phosphatidylethanolamine dioctadecanoyl + 0.00858713 Phosphatidylglycerol dioctadecanoyl + 0.00793966 Ubiquinone-8 + 0.00180606 Peptidoglycan polymer (n subunits) + 0.00180606 glycerol teichoic acid (n=45), linked, unsubstituted + 0.00180606 glycerol teichoic acid (n=45), linked, D-ala substituted + 0.00180606 glycerol teichoic acid (n=45), linked, glucose substituted + 0.00858713 Diisoheptadecanoylphosphatidylethanolamine + 0.00858713 Dianteisoheptadecanoylphosphatidylethanolamine + 0.00858713 Diisoheptadecanoylphosphatidylglycerol + 0.00858713 Dianteisoheptadecanoylphosphatidylglycerol + 0.00180606 Stearoyllipoteichoic acid (n=24), linked, unsubstituted + 0.00180606 Isoheptadecanoyllipoteichoic acid (n=24), linked, unsubstituted + 0.00180606 Anteisoheptadecanoyllipoteichoic acid (n=24), linked, unsubstituted + 0.00180606 Stearoyllipoteichoic acid (n=24), linked, glucose substituted + 0.00180606 Isoheptadecanoyllipoteichoic acid (n=24), linked, glucose substituted + 0.00180606 Anteisoheptadecanoyllipoteichoic acid (n=24), linked, glucose substituted + 0.00180606 Stearoyllipoteichoic acid (n=24), linked, N-acetyl-D-glucosamine + 0.00180606 Isoheptadecanoyllipoteichoic acid (n=24), linked, N-acetyl-D-glucosamine + 0.00180606 Anteisoheptadecanoyllipoteichoic acid (n=24), linked, N-acetyl-D-glucosamine + 0.00180606 Stearoyllipoteichoic acid (n=24), linked, D-alanine substituted + 0.00180606 Isoheptadecanoyllipoteichoic acid (n=24), linked, D-alanine substituted + 0.00180606 Anteisoheptadecanoyllipoteichoic acid (n=24), linked, D-alanine substituted + 0.00858713 Stearoylcardiolipin (B. subtilis) + 0.00858713 Isoheptadecanoylcardiolipin (B. subtilis) + 0.00858713 Anteisoheptadecanoylcardiolipin (B. subtilis) + Protein biosynthesis + DNA replication + RNA transcription => 45.354 H2O + 41.257 ADP + 41.2491 Phosphate + 0.184899 PPi + 0.00793966 Dimethylbenzimidazole + 0.00793966 Cobinamide + Biomass + 0.00793966 apo-ACP + 0.00722423 Peptidoglycan polymer (n-1 subunits)